Aminoacyl-tRNA biosynthesis in Francisella tularensis subsp. tularensis WY96-3418
Subsystem of 418136.12 (emmamglass/Bacterial_Pathogens_GENRE_Database), a genome-scale metabolic model of Francisella tularensis subsp. tularensis WY96-3418. It holds 20 reactions and 29 genes.
The model file names no subsystems; reactions are grouped by the subsystem or pathway that their identifiers have in BiGG, VMH, KEGG or MetaCyc, so a group may be only a fragment of its pathway.
Identifiers like ftw:FTW_1035 are KEGG genes, often of other species, which seem to stand in for this genome's matching genes.

1. L-Tyrosine:tRNA(Tyr) ligase (AMP-forming) (rxn30167_c), EC 6.1.1.1
   ATP + L-Tyrosine + tRNA(Tyr) <-> PPi + AMP + L-Tyrosyl-tRNA(Tyr) + H+  (cytosol)
   Genes: ftw:FTW_1035 or mbc:MYB_02065

2. Aspartyl-tRNA synthetase (rxn30161_c), EC 6.1.1.12, 6.1.1.23
   L-Aspartate + tRNA(Asp) + ATP <-> L-Aspartyl-tRNA(Asp) + PPi + AMP + H+  (cytosol)
   Genes: ftw:FTW_1997

3. L-Phenylalanine:tRNA(Ala) ligase (AMP-forming) (rxn30163_c), EC 6.1.1.20
   L-Phenylalanine + tRNA(Phe) + ATP <-> L-Phenylalanyl-tRNA(Phe) + PPi + AMP + H+  (cytosol)
   Genes: ftw:FTW_0910 or ftu:FTT_1003c

4. L-Threonine:tRNA(Thr) ligase (AMP-forming) (rxn30166_c), EC 6.1.1.3
   tRNA(Thr) + ATP + L-Threonine <-> L-Threonyl-tRNA(Thr) + PPi + AMP + 2 H+  (cytosol)
   Genes: ftw:FTW_0612

5. Histidyl-tRNA synthetase (rxn30394_c), EC 6.1.1.21
   L-Histidine + tRNA(His) + ATP <-> L-Histidyl-tRNA(His) + PPi + AMP + H+  (cytosol)
   Genes: ftu:FTT_0052

6. Isoleucyl-tRNA synthetase (rxn30401_c), EC 6.1.1.5
   L-Isoleucine + tRNA(Ile) + ATP <-> L-Isoleucyl-tRNA(Ile) + PPi + AMP + H+  (cytosol)
   Genes: mos:AXE82_03915 or gxl:H845_2502 or ftw:FTW_1264

7. L-Proline:tRNA(Pro) ligase (AMP-forming) (rxn06445_c), EC 6.1.1.15
   tRNA(Pro) + ATP + L-Proline <-> L-Prolyl-tRNA(Pro) + PPi + AMP + 2 H+  (cytosol)
   Genes: arh:AHiyo8_14170 or ftw:FTW_0472

8. L-Serine:tRNA(Ser) ligase (AMP-forming) (rxn06446_c), EC 6.1.1.11
   tRNA(Ser) + ATP + L-Serine <-> L-Seryl-tRNA(Ser) + PPi + AMP + 2 H+  (cytosol)
   Genes: ftu:FTT_1330

9. L-Tryptophan -tRNA(Trp) ligase (AMP-forming) (rxn30443_c), EC 6.1.1.2
   tRNA(Trp) + ATP + L-Tryptophan <-> L-Tryptophanyl-tRNA(Trp) + PPi + AMP + H+  (cytosol)
   Genes: ftw:FTW_0805

10. L-Lysine:tRNALys ligase (AMP-forming) (rxn30164_c), EC 6.1.1.6
   tRNA(Lys) + ATP + L-Lysine <-> L-Lysyl-tRNA + PPi + AMP  (cytosol)
   Genes: mek:MSKOL_2551 or ftw:FTW_1899

11. Alanine---Trna Ligase (rxn34556_c), EC 6.1.1.7
   tRNA(Ala) + ATP + L-Alanine <-> L-Alanyl-tRNA + PPi + AMP + H+  (cytosol)
   Genes: ftw:FTW_1402

12. L-Methionine:tRNAMet ligase (AMP-forming) (rxn30165_c), EC 6.1.1.10
   tRNA(Met) + ATP + L-Methionine <-> PPi + AMP + H+ + L-Methionyl-tRNA  (cytosol)
   Genes: ftw:FTW_0758

13. L-Valine:tRNAVal ligase (AMP-forming) (rxn35534_c), EC 6.1.1.9
   L-Valine + tRNA(Val) + ATP <-> L-Valyl-tRNA(Val) + PPi + AMP + H+  (cytosol)
   Genes: ftw:FTW_1786

14. L-Cysteine:tRNA(Cys) ligase (AMP-forming) (rxn06435_c), EC 6.1.1.16
   tRNA(Cys) + ATP + L-Cysteine <-> L-Cysteinyl-tRNA(Cys) + PPi + AMP + H+  (cytosol)
   Genes: ftw:FTW_0301 or gdi:GDI2199

15. Arginyl-tRNA synthetase (rxn30352_c), EC 6.1.1.19
   tRNA(Arg) + ATP + L-Arginine <-> L-Arginyl-tRNA + PPi + AMP + H+  (cytosol)
   Genes: ftw:FTW_1604

16. Glycine:tRNA(Gly) ligase (AMP-forming) (rxn35213_c), EC 6.1.1.14
   tRNA(Gly) + ATP + Glycine <-> Glycyl-tRNA(Gly) + PPi + AMP + H+  (cytosol)
   Genes: ftw:FTW_0675 or ftq:RO31_0472

17. L-Leucine:tRNA(Leu) ligase (AMP-forming) (rxn30168_c), EC 6.1.1.4
   tRNA(Leu) + ATP + L-Leucine <-> L-Leucyl-tRNA + PPi + AMP + H+  (cytosol)
   Genes: ftw:FTW_0897

18. Glu-Trna(Gln):L-Glutamine Amido-Ligase(Adp-Forming) (rxn10534_c), EC 6.3.5.7
   Glu-tRNA(Gln) + H2O + ATP + L-Glutamine <-> Gln-tRNA(Gln) + ADP + Phosphate + L-Glutamate + H+  (cytosol)
   Genes: ftw:FTW_0094 or ftu:FTT_0019 or ftu:FTT_0021

19. Asp-tRNA(Asn):L-glutamine amido-ligase (ADP-forming) (rxn11595_c), EC 6.3.5.6
   Asn-tRNA(Asn) + ADP + Phosphate + L-Glutamate + 2 H+ <-> Asp-tRNA(Asn) + H2O + ATP + L-Glutamine  (cytosol)
   Genes: ftw:FTW_0094 or ftu:FTT_0019 or ftu:FTT_0021

20. L-Glutamine:tRNA(Gln) ligase (AMP-forming) (rxn06437_c), EC 6.1.1.18
   tRNA(Gln) + ATP + L-Glutamine <-> Gln-tRNA(Gln) + PPi + AMP + H+  (cytosol)
   Genes: ftu:FTT_0448c